Reactions with no subsystem in Lactobacillus crispatus ST1
Subsystem of AGORA2 Lactobacillus crispatus ST1, a genome-scale metabolic model of Lactobacillus crispatus ST1, version 2.01. It holds 1 reaction.

1. bio1
   0.0030965 10-Formyltetrahydrofolate + 0.0030965 2-Demethylmenaquinone 8 + 0.0030965 5-Methyltetrahydrofolate + 0.0030965 acyl carrier protein + 0.025011 Peptidoglycan polymer (n subunits) + 0.0030965 Adenosylcobalamin + 0.42793 L-alanine + 0.0030965 S-Adenosyl-L-methionine + 0.2467 L-arginine + 0.20083 L-asparagine + 0.20083 L-aspartate + 40.1102 ATP + 0.0030965 calcium(2+) + 0.0030965 Chloride + 0.010648 cardiolipin (tetraoctadecanoyl, n-C18:0) + 0.010648 cardiolipin (14-methyl-hexadecanoyl, anteiso-C17) + 0.010648 cardiolipin (15-methyl-hexadecanoyl, iso-C17) + 0.0030965 CoA + 0.0030965 Co2+ + 0.084104 CTP + 0.0030965 Cu2+ + 0.076147 L-cysteine + 0.020221 dATP + 0.011825 dCTP + 0.011825 dGTP + DNA replication + 0.020221 dTTP + 0.0030965 FAD + 0.0030965 Fe2+ + 0.0030965 Fe3+ + 0.21909 L-glutamine + 0.21909 L-glutamate + 0.50987 Glycine + 0.001806 glycerol teichoic acid (n=45), linked, unsubstituted + 0.001806 glycerol teichoic acid (n=45), linked, D-ala substituted + 0.001806 glycerol teichoic acid (n=45), linked, glucose substituted + 0.0030965 Reduced glutathione + 0.13541 GTP + 35.5403 H2O + 0.079264 L-histidine + 0.2418 L-isoleucine + 0.0030965 potassium + 0.37539 L-leucine + 0.28544 L-lysine + 0.1278 L-methionine + 0.0030965 magnesium + 0.0030965 Mn2+ + 0.0030965 Menaquinone 8 + 0.0030965 NAD+ + 0.0030965 NADP+ + 0.010648 phosphatidylethanolamine (dioctadecanoyl, n-C18:0) + 0.010648 Phosphatidylethanolamine (14-methyl-hexadecanoyl, anteiso-C17) + 0.010648 Phosphatidylethanolamine (15-methyl-hexadecanoyl, iso-C17) + 0.010648 Phosphatidylglycerol (dioctadecanoyl, n-C18:0) + 0.010648 Phosphatidylglycerol (14-methyl-hexadecanoyl, anteiso-C17) + 0.010648 Phosphatidylglycerol (15-methyl-hexadecanoyl, iso-C17) + 0.15452 L-phenylalanine + 0.0030965 Protoheme + 0.18435 L-proline + Protein biosynthesis + 0.0030965 Putrescine + 0.0030965 Pyridoxal 5-phosphate + 0.0030965 Ubiquinone-8 + 0.0030965 Riboflavin + RNA transcription + 0.17946 L-serine + 0.0030965 Siroheme + 0.0030965 sulfate + 0.0030965 Spermidine + 0.001885 minor teichoic acid (acetylgalactosamine glucose phosphate, n=30) + 0.0030965 5,6,7,8-Tetrahydrofolate + 0.0030965 Thiamine diphosphate + 0.21107 L-threonine + 0.047202 L-tryptophan + 0.12068 L-tyrosine + 0.025011 Undecaprenyl diphosphate + 0.090832 UTP + 0.35223 L-valine + 0.0030965 Zinc -> 0.025011 Peptidoglycan polymer (n-1 subunits) + 40 ADP + 0.0030965 apoprotein + Produced biomass + 0.0030965 Cobinamide + 0.0030965 5,6-Dimethylbenzimidazole + 40 H+ + 39.9969 phosphate + 0.48461 Diphosphate  (cytoplasm)